Pathway: Biosynthesis of cofactors - Nicotiana attenuata (coyote tobacco) (part 1 of 2)
KEGG pathway nau01240
Organism: Nicotiana attenuata (coyote tobacco) (Eukaryotes > Plants > Eudicots > Nightshade family)
Genes are placed on KEGG's reference pathway by orthology. The organism may not use every step.
Class: Pathway map

## Heme biosynthesis, plants and bacteria, glutamate => heme (module M00121, complete in this genome)
(1) L-Glutamate => L-Glutamyl-tRNA(Glu). tRNA(Glu) + L-Glutamate + ATP <=> L-Glutamyl-tRNA(Glu) + Diphosphate + AMP (R05578, EC 6.1.1.17). Catalysed by glutamyl-tRNA synthetase: 109207509, 109239312.
(2) L-Glutamyl-tRNA(Glu) => (S)-4-Amino-5-oxopentanoate. L-Glutamyl-tRNA(Glu) + NADPH + H+ <=> (S)-4-Amino-5-oxopentanoate + tRNA(Glu) + NADP+ (R04109, EC 1.2.1.70). Catalysed by glutamyl-tRNA reductase: 109213588, 109219872.
(3) (S)-4-Amino-5-oxopentanoate => 5-Aminolevulinate. 5-Aminolevulinate <=> (S)-4-Amino-5-oxopentanoate (R02272, EC 5.4.3.8). Catalysed by glutamate-1-semialdehyde 2,1-aminomutase: 109205961, 109212281.
(4) 5-Aminolevulinate => Porphobilinogen. 2 5-Aminolevulinate <=> Porphobilinogen + 2 H2O (R00036, EC 4.2.1.24). Catalysed by porphobilinogen synthase: 109208229.
(5) Porphobilinogen => Hydroxymethylbilane. 4 Porphobilinogen + H2O <=> Hydroxymethylbilane + 4 Ammonia (R00084, EC 2.5.1.61). Catalysed by hydroxymethylbilane synthase: 109220023, 109234203.
(6) Hydroxymethylbilane => Uroporphyrinogen III. Hydroxymethylbilane <=> Uroporphyrinogen III + H2O (R03165, EC 4.2.1.75). Catalysed by uroporphyrinogen-III synthase: 109224938.
(7) Uroporphyrinogen III => Coproporphyrinogen III. Uroporphyrinogen III <=> Coproporphyrinogen III + 4 CO2 (R03197, EC 4.1.1.37). Catalysed by uroporphyrinogen decarboxylase: 109210063, 109228730, 109241260.
(8) Coproporphyrinogen III => Protoporphyrinogen IX. Coproporphyrinogen III + Oxygen <=> Protoporphyrinogen IX + 2 CO2 + 2 H2O (R03220, EC 1.3.3.3). Catalysed by coproporphyrinogen III oxidase: 109237511.
(9) Protoporphyrinogen IX => Protoporphyrin. Protoporphyrinogen IX + 3 Oxygen <=> Protoporphyrin + 3 Hydrogen peroxide (R03222, EC 1.3.3.4). Catalysed by protoporphyrinogen/coproporphyrinogen III oxidase: 109224203, 109233443.
(10) Protoporphyrin => Heme. Protoporphyrin + Fe2+ <=> Heme + 2 H+ (R00310, EC 4.98.1.1). Catalysed by protoporphyrin/coproporphyrin ferrochelatase: 109214427, 109226794.

## Phylloquinone biosynthesis, chorismate (+ phytyl-PP) => phylloquinol (module M00932, complete in this genome)
(1) Chorismate <=> Isochorismate (R01717, EC 5.4.4.2). Catalysed by menaquinone-specific isochorismate synthase: 109211315; isochorismate synthase / 2-succinyl-5-enolpyruvyl-6-hydroxy-3-cyclohexene-1-carboxylate synthase / 2-succinyl-6-hydroxy-2,4-cyclohexadiene-1-carboxylate synthase / o-succinylbenzoate synthase: 109214856.
(2) Isochorismate => 2-Succinyl-5-enolpyruvyl-6-hydroxy-3-cyclohexene-1-carboxylate. Isochorismate + 2-Oxoglutarate <=> 2-Succinyl-5-enolpyruvyl-6-hydroxy-3-cyclohexene-1-carboxylate + CO2 (R08165, EC 2.2.1.9). Catalysed by isochorismate synthase / 2-succinyl-5-enolpyruvyl-6-hydroxy-3-cyclohexene-1-carboxylate synthase / 2-succinyl-6-hydroxy-2,4-cyclohexadiene-1-carboxylate synthase / o-succinylbenzoate synthase: 109214856.
(3) 2-Succinyl-5-enolpyruvyl-6-hydroxy-3-cyclohexene-1-carboxylate => (1R,6R)-6-Hydroxy-2-succinylcyclohexa-2,4-diene-1-carboxylate. 2-Succinyl-5-enolpyruvyl-6-hydroxy-3-cyclohexene-1-carboxylate <=> (1R,6R)-6-Hydroxy-2-succinylcyclohexa-2,4-diene-1-carboxylate + Pyruvate (R08166, EC 4.2.99.20). Catalysed by isochorismate synthase / 2-succinyl-5-enolpyruvyl-6-hydroxy-3-cyclohexene-1-carboxylate synthase / 2-succinyl-6-hydroxy-2,4-cyclohexadiene-1-carboxylate synthase / o-succinylbenzoate synthase: 109214856.
(4) (1R,6R)-6-Hydroxy-2-succinylcyclohexa-2,4-diene-1-carboxylate => 2-Succinylbenzoate. 2-Succinylbenzoate + H2O <=> (1R,6R)-6-Hydroxy-2-succinylcyclohexa-2,4-diene-1-carboxylate (R04031, EC 4.2.1.113). Catalysed by isochorismate synthase / 2-succinyl-5-enolpyruvyl-6-hydroxy-3-cyclohexene-1-carboxylate synthase / 2-succinyl-6-hydroxy-2,4-cyclohexadiene-1-carboxylate synthase / o-succinylbenzoate synthase: 109214856.
(5) 2-Succinylbenzoate => 2-Succinylbenzoyl-CoA. ATP + 2-Succinylbenzoate + CoA <=> AMP + Diphosphate + 2-Succinylbenzoyl-CoA (R04030, EC 6.2.1.26). Catalysed by o-succinylbenzoate---CoA ligase: 109208577.
(6) 2-Succinylbenzoyl-CoA => 1,4-Dihydroxy-2-naphthoyl-CoA. 2-Succinylbenzoyl-CoA <=> 1,4-Dihydroxy-2-naphthoyl-CoA + H2O (R07263, EC 4.1.3.36). Catalysed by naphthoate synthase: 109215194, 109219449.
(7) 1,4-Dihydroxy-2-naphthoyl-CoA => 1,4-Dihydroxy-2-naphthoate. 1,4-Dihydroxy-2-naphthoyl-CoA + H2O <=> 1,4-Dihydroxy-2-naphthoate + CoA (R07262, EC 3.1.2.28). Catalysed by 1,4-dihydroxy-2-naphthoyl-CoA hydrolase: 109212083, 109212084, 109244104, 109244111.
(8) 1,4-Dihydroxy-2-naphthoate => 2-Carboxy-1,4-naphthoquinone. Reaction R12254. No gene is listed for this step.
(9) 2-Carboxy-1,4-naphthoquinone + Phytyl diphosphate => 2-Phytyl-1,4-naphthoquinone. Phytyl diphosphate + 2-Carboxy-1,4-naphthoquinone <=> 2-Phytyl-1,4-naphthoquinone + Diphosphate + CO2 (R12255, EC 2.5.1.130). Catalysed by 2-carboxy-1,4-naphthoquinone phytyltransferase: 109223878.
(10) 2-Phytyl-1,4-naphthoquinone => Demethylphylloquinol. 2-Phytyl-1,4-naphthoquinone + NADPH + H+ <=> Demethylphylloquinol + NADP+ (R11061, EC 1.6.5.12). Catalysed by demethylphylloquinone reductase: 109225159.
(11) Demethylphylloquinol => Phylloquinol. Demethylphylloquinol + S-Adenosyl-L-methionine <=> Phylloquinol + S-Adenosyl-L-homocysteine (R04994, EC 2.1.1.329). Catalysed by demethylphylloquinol methyltransferase: 109226748.

## Riboflavin biosynthesis, plants and bacteria, GTP => riboflavin/FMN/FAD (module M00125, complete in this genome)
(1) GTP => 2,5-Diamino-6-(5-phospho-D-ribosylamino)pyrimidin-4(3H)-one. GTP + 4 H2O <=> Formate + 2,5-Diamino-6-(5-phospho-D-ribosylamino)pyrimidin-4(3H)-one + 2 Orthophosphate (R00425, EC 3.5.4.25). Catalysed by 3,4-dihydroxy 2-butanone 4-phosphate synthase / GTP cyclohydrolase II: 109235354, 109240789, 109241606.
(2) 2,5-Diamino-6-(5-phospho-D-ribosylamino)pyrimidin-4(3H)-one => 5-Amino-6-(5'-phosphoribosylamino)uracil. 2,5-Diamino-6-(5-phospho-D-ribosylamino)pyrimidin-4(3H)-one + H2O <=> 5-Amino-6-(5'-phosphoribosylamino)uracil + Ammonia (R03459, EC 3.5.4.26). Catalysed by diaminohydroxyphosphoribosylaminopyrimidine deaminase / 5-amino-6-(5-phosphoribosylamino)uracil reductase: 109225884, 109238612.
(3) 5-Amino-6-(5'-phosphoribosylamino)uracil => 5-Amino-6-(5'-phospho-D-ribitylamino)uracil. 5-Amino-6-(5'-phospho-D-ribitylamino)uracil + NADP+ <=> 5-Amino-6-(5'-phosphoribosylamino)uracil + NADPH + H+ (R03458, EC 1.1.1.193). Catalysed by diaminohydroxyphosphoribosylaminopyrimidine deaminase / 5-amino-6-(5-phosphoribosylamino)uracil reductase: 109225884, 109238612.
(4) 5-Amino-6-(5'-phospho-D-ribitylamino)uracil => 5-Amino-6-(1-D-ribitylamino)uracil. 5-Amino-6-(5'-phospho-D-ribitylamino)uracil + H2O <=> 5-Amino-6-(1-D-ribitylamino)uracil + Orthophosphate (R07280, EC 3.1.3.104). Catalysed by FMN hydrolase / 5-amino-6-(5-phospho-D-ribitylamino)uracil phosphatase: 109225451; 5-amino-6-(5-phospho-D-ribitylamino)uracil phosphatase: 109206652, 109222368.
(5) New starting compound: D-Ribulose 5-phosphate => L-3,4-Dihydroxybutan-2-one 4-phosphate. D-Ribulose 5-phosphate <=> L-3,4-Dihydroxybutan-2-one 4-phosphate + Formate (R07281, EC 4.1.99.12). Catalysed by 3,4-dihydroxy 2-butanone 4-phosphate synthase / GTP cyclohydrolase II: 109235354, 109240789, 109241606.
(6) 5-Amino-6-(1-D-ribitylamino)uracil + L-3,4-Dihydroxybutan-2-one 4-phosphate => 6,7-Dimethyl-8-(D-ribityl)lumazine. 5-Amino-6-(1-D-ribitylamino)uracil + L-3,4-Dihydroxybutan-2-one 4-phosphate <=> 6,7-Dimethyl-8-(D-ribityl)lumazine + 2 H2O + Orthophosphate (R04457, EC 2.5.1.78). Catalysed by 6,7-dimethyl-8-ribityllumazine synthase: 109218648, 109239452.
(7) 6,7-Dimethyl-8-(D-ribityl)lumazine => Riboflavin. 2 6,7-Dimethyl-8-(D-ribityl)lumazine <=> Riboflavin + 5-Amino-6-(1-D-ribitylamino)uracil (R00066, EC 2.5.1.9). Catalysed by riboflavin synthase: 109238513.
(8) Riboflavin => FMN. ATP + Riboflavin <=> ADP + FMN (R00549, EC 2.7.1.26). Catalysed by riboflavin kinase / FMN hydrolase: 109217561, 109229532.
(9) FMN => FAD. ATP + FMN <=> Diphosphate + FAD (R00161, EC 2.7.7.2). Catalysed by FAD synthetase: 109223174.

## Ascorbate biosynthesis, plants, fructose-6P => ascorbate (module M00114, complete in this genome)
(1) D-Fructose 6-phosphate => D-Mannose 6-phosphate. D-Mannose 6-phosphate <=> D-Fructose 6-phosphate (R00772, EC 5.3.1.8). Catalysed by mannose-6-phosphate isomerase: 109224778, 109228597, 109239584.
(2) D-Mannose 6-phosphate <=> D-Mannose 1-phosphate (R01818, EC 5.4.2.8). Catalysed by phosphomannomutase: 109214808, 109218490.
(3) D-Mannose 1-phosphate => GDP-mannose. GTP + D-Mannose 1-phosphate <=> Diphosphate + GDP-mannose (R00885, EC 2.7.7.13). Catalysed by mannose-1-phosphate guanylyltransferase: 109227518, 109229466, 109231009, 109236531, 109238571.
(4) GDP-mannose <=> GDP-L-galactose (R00889, EC 5.1.3.18). Catalysed by GDP-D-mannose 3', 5'-epimerase: 109210224, 109220842.
(5) GDP-L-galactose => beta-L-Galactose 1-phosphate. GDP-L-galactose + D-Mannose 1-phosphate <=> beta-L-Galactose 1-phosphate + GDP-mannose (R07678, EC 2.7.7.69). Catalysed by GDP-L-galactose phosphorylase: 109207148, 109211106.
(6) beta-L-Galactose 1-phosphate => L-Galactose. beta-L-Galactose 1-phosphate + H2O <=> L-Galactose + Orthophosphate (R07674, EC 3.1.3.93). Catalysed by inositol-phosphate phosphatase / L-galactose 1-phosphate phosphatase: 109207069, 109242737.
(7) L-Galactose => L-Galactono-1,4-lactone. L-Galactose + NAD+ <=> L-Galactono-1,4-lactone + NADH + H+ (R07675, EC 1.1.1.316). Catalysed by L-galactose dehydrogenase: 109213589.
(8) L-Galactono-1,4-lactone => Ascorbate. L-Galactono-1,4-lactone + 2 Ferricytochrome c <=> Ascorbate + 2 Ferrocytochrome c + 2 H+ (R00640, EC 1.3.2.3). Catalysed by L-galactono-1,4-lactone dehydrogenase: 109233051.

## Tocopherol/tocotorienol biosynthesis, homogentisate + phytyl/geranylgeranyl-PP => tocopherol/tocotorienol (module M00112, complete in this genome)
(1) Phytyl diphosphate + Homogentisate => 2-Methyl-6-phytylquinol. Phytyl diphosphate + Homogentisate <=> 2-Methyl-6-phytylquinol + Diphosphate + CO2 (R07500, EC 2.5.1.115). Catalysed by homogentisate phytyltransferase / homogentisate geranylgeranyltransferase: 109212945, 109239654.
(2) 2-Methyl-6-phytylquinol => 2,3-Dimethyl-5-phytylquinol. 2-Methyl-6-phytylquinol + S-Adenosyl-L-methionine <=> 2,3-Dimethyl-5-phytylquinol + S-Adenosyl-L-homocysteine (R07501, EC 2.1.1.295). Catalysed by MPBQ/MSBQ methyltransferase: 109209900, 109219112.
(3) 2,3-Dimethyl-5-phytylquinol <=> gamma-Tocopherol (R07502, EC 5.5.1.24). Catalysed by tocopherol cyclase: 109234037.
(4) gamma-Tocopherol => alpha-Tocopherol. S-Adenosyl-L-methionine + gamma-Tocopherol <=> S-Adenosyl-L-homocysteine + alpha-Tocopherol (R07236, EC 2.1.1.95). Catalysed by tocopherol O-methyltransferase: 109211043.
(5) From the product of step 1: 2-Methyl-6-phytylquinol <=> delta-Tocopherol (R07503, EC 5.5.1.24). Catalysed by tocopherol cyclase: 109234037.
(6) delta-Tocopherol => beta-Tocopherol. delta-Tocopherol + S-Adenosyl-L-methionine <=> beta-Tocopherol + S-Adenosyl-L-homocysteine (R07504, EC 2.1.1.95). Catalysed by tocopherol O-methyltransferase: 109211043.
(7) From the substrate of step 1: Geranylgeranyl diphosphate + Homogentisate => 6-Geranylgeranyl-2-methylbenzene-1,4-diol. Geranylgeranyl diphosphate + Homogentisate <=> Diphosphate + 6-Geranylgeranyl-2-methylbenzene-1,4-diol + CO2 (R10708, EC 2.5.1.116). Catalysed by homogentisate phytyltransferase / homogentisate geranylgeranyltransferase: 109212945, 109239654.
(8) 6-Geranylgeranyl-2-methylbenzene-1,4-diol => 6-Geranylgeranyl-2,3-dimethylbenzene-1,4-diol. S-Adenosyl-L-methionine + 6-Geranylgeranyl-2-methylbenzene-1,4-diol <=> S-Adenosyl-L-homocysteine + 6-Geranylgeranyl-2,3-dimethylbenzene-1,4-diol (R10710, EC 2.1.1.295). Catalysed by MPBQ/MSBQ methyltransferase: 109209900, 109219112.
(9) 6-Geranylgeranyl-2,3-dimethylbenzene-1,4-diol => gamma-Tocotrienol. gamma-Tocotrienol <=> 6-Geranylgeranyl-2,3-dimethylbenzene-1,4-diol (R10624, EC 5.5.1.24). Catalysed by tocopherol cyclase: 109234037.
(10) gamma-Tocotrienol => alpha-Tocotrienol. S-Adenosyl-L-methionine + gamma-Tocotrienol <=> S-Adenosyl-L-homocysteine + alpha-Tocotrienol (R10491, EC 2.1.1.95). Catalysed by tocopherol O-methyltransferase: 109211043.
(11) From the product of step 7: 6-Geranylgeranyl-2-methylbenzene-1,4-diol => delta-Tocotrienol. delta-Tocotrienol <=> 6-Geranylgeranyl-2-methylbenzene-1,4-diol (R10623, EC 5.5.1.24). Catalysed by tocopherol cyclase: 109234037.
(12) delta-Tocotrienol => beta-Tocotrienol. S-Adenosyl-L-methionine + delta-Tocotrienol <=> S-Adenosyl-L-homocysteine + beta-Tocotrienol (R10492, EC 2.1.1.95). Catalysed by tocopherol O-methyltransferase: 109211043.

## Thiamine biosynthesis, plants, AIR (+ NAD+) => TMP/thiamine/TPP (module M00897, complete in this genome)
(1) Glycine + NAD+ => ADP-5-ethyl-4-methylthiazole-2-carboxylate. NAD+ + Glycine + [Protein]-L-cysteine <=> ADP-5-ethyl-4-methylthiazole-2-carboxylate + Nicotinamide + [Protein]-dehydroalanine + 3 H2O (R10685, EC 2.4.2.60). Catalysed by cysteine-dependent adenosine diphosphate thiazole synthase: 109232136.
(2) ADP-5-ethyl-4-methylthiazole-2-carboxylate => 2-(2-Carboxy-4-methylthiazol-5-yl)ethyl phosphate. Reaction R10711. No gene is listed for this step.
(3) New starting compound: Aminoimidazole ribotide => 4-Amino-2-methyl-5-(phosphooxymethyl)pyrimidine. Aminoimidazole ribotide + S-Adenosyl-L-methionine <=> 4-Amino-2-methyl-5-(phosphooxymethyl)pyrimidine + 5'-Deoxyadenosine + L-Methionine + Formate + CO (R03472, EC 4.1.99.17). Catalysed by phosphomethylpyrimidine synthase: 109214341.
(4) 4-Amino-2-methyl-5-(phosphooxymethyl)pyrimidine => 4-Amino-5-hydroxymethyl-2-methylpyrimidine diphosphate. ATP + 4-Amino-2-methyl-5-(phosphooxymethyl)pyrimidine <=> ADP + 4-Amino-5-hydroxymethyl-2-methylpyrimidine diphosphate (R04509, EC 2.7.4.7). Catalysed by hydroxymethylpyrimidine kinase / phosphomethylpyrimidine kinase / thiamine-phosphate diphosphorylase: 109225987.
(5) 4-Amino-5-hydroxymethyl-2-methylpyrimidine diphosphate + 2-(2-Carboxy-4-methylthiazol-5-yl)ethyl phosphate => Thiamin monophosphate. 4-Amino-5-hydroxymethyl-2-methylpyrimidine diphosphate + 2-(2-Carboxy-4-methylthiazol-5-yl)ethyl phosphate <=> Thiamin monophosphate + Diphosphate + CO2 (R10712, EC 2.5.1.3). Catalysed by hydroxymethylpyrimidine kinase / phosphomethylpyrimidine kinase / thiamine-phosphate diphosphorylase: 109225987.
(6) Thiamin monophosphate => Thiamine. Thiamin monophosphate + H2O <=> Thiamine + Orthophosphate (R02135, EC 3.1.3.100). Catalysed by thiamine phosphate phosphatase / amino-HMP aminohydrolase: 109208000, 109210363, 109227466.
(7) Thiamine => Thiamin diphosphate. ATP + Thiamine <=> AMP + Thiamin diphosphate (R00619, EC 2.7.6.2). Catalysed by thiamine pyrophosphokinase: 109226757, 109239081.

## Pyrimidine ribonucleotide biosynthesis, UMP => UDP/UTP,CDP/CTP (module M00052, complete in this genome)
(1) UMP <=> UDP. ATP + UMP <=> ADP + UDP (R00158, EC 2.7.4.14, 2.7.4.22). Catalysed by uridylate kinase: 109225650; UMP-CMP kinase: 109212548, 109215550, 109240611.
(2) UDP <=> UTP. ATP + UDP <=> ADP + UTP (R00156, EC 2.7.4.6). Catalysed by nucleoside-diphosphate kinase: 109214531, 109224375, 109225672, 109237437, 109239259, 109243945.
(3) UTP => CTP. ATP + UTP + Ammonia <=> ADP + Orthophosphate + CTP (R00571, EC 6.3.4.2). Catalysed by CTP synthase: 109211219, 109225865, 109227165, 109237423. Alternatively: ATP + UTP + L-Glutamine + H2O <=> ADP + Orthophosphate + CTP + L-Glutamate (R00573, EC 6.3.4.2). Catalysed by CTP synthase: 109211219, 109225865, 109227165, 109237423.
(4) CTP <=> CDP. ATP + CDP <=> ADP + CTP (R00570, EC 2.7.4.6). Catalysed by nucleoside-diphosphate kinase: 109214531, 109224375, 109225672, 109237437, 109239259, 109243945.

## NAD biosynthesis, aspartate => quinolinate => NAD (module M00115, complete in this genome)
(1) L-Aspartate => Iminoaspartate. L-Aspartate + Oxygen <=> Iminoaspartate + Hydrogen peroxide (R00481, EC 1.4.3.16). Catalysed by L-aspartate oxidase: 109214706, 109236781.
(2) Iminoaspartate => Quinolinate. Quinolinate + 2 H2O + Orthophosphate <=> Iminoaspartate + Glycerone phosphate (R04292, EC 2.5.1.72). Catalysed by quinolinate synthase: 109218443.
(3) Quinolinate => Nicotinate D-ribonucleotide. Nicotinate D-ribonucleotide + Diphosphate + CO2 <=> Quinolinate + 5-Phospho-alpha-D-ribose 1-diphosphate (R03348, EC 2.4.2.19). Catalysed by nicotinate-nucleotide pyrophosphorylase (carboxylating): 109214438, 109235166.
(4) Nicotinate D-ribonucleotide => Deamino-NAD+. ATP + Nicotinate D-ribonucleotide <=> Diphosphate + Deamino-NAD+ (R03005, EC 2.7.7.1, 2.7.7.18). Catalysed by nicotinamide mononucleotide adenylyltransferase: 109229027.
(5) Deamino-NAD+ => NAD+. ATP + Deamino-NAD+ + L-Glutamine + H2O <=> AMP + Diphosphate + NAD+ + L-Glutamate (R00257, EC 6.3.5.1). Catalysed by NAD+ synthase (glutamine-hydrolysing): 109231175.

## Coenzyme A biosynthesis, pantothenate => CoA (module M00120, complete in this genome)
(1) Pantothenate => D-4'-Phosphopantothenate. ATP + Pantothenate <=> ADP + D-4'-Phosphopantothenate (R03018, EC 2.7.1.33). Catalysed by type II pantothenate kinase: 109220429, 109223170.
(2) D-4'-Phosphopantothenate => (R)-4'-Phosphopantothenoyl-L-cysteine. ATP + D-4'-Phosphopantothenate + L-Cysteine <=> AMP + Diphosphate + (R)-4'-Phosphopantothenoyl-L-cysteine (R04230, EC 6.3.2.51). Catalysed by phosphopantothenate---cysteine ligase (ATP): 109216702, 109236957.
(3) (R)-4'-Phosphopantothenoyl-L-cysteine => Pantetheine 4'-phosphate. (R)-4'-Phosphopantothenoyl-L-cysteine <=> Pantetheine 4'-phosphate + CO2 (R03269, EC 4.1.1.36). Catalysed by phosphopantothenoylcysteine decarboxylase: 109221356, 109241836.
(4) Pantetheine 4'-phosphate => Dephospho-CoA. ATP + Pantetheine 4'-phosphate <=> Diphosphate + Dephospho-CoA (R03035, EC 2.7.7.3). Catalysed by pantetheine-phosphate adenylyltransferase: 109242461.
(5) Dephospho-CoA => CoA. ATP + Dephospho-CoA <=> ADP + CoA (R00130, EC 2.7.1.24). Catalysed by dephospho-CoA kinase: 109214009.

## Biotin biosynthesis, pimeloyl-ACP/CoA => biotin (module M00123, complete in this genome)
(1) Pimeloyl-[acyl-carrier protein] => 8-Amino-7-oxononanoate. Pimeloyl-[acyl-carrier protein] + L-Alanine <=> 8-Amino-7-oxononanoate + Acyl-carrier protein + CO2 (R10124, EC 2.3.1.47). Catalysed by 8-amino-7-oxononanoate synthase: 109208107, 109216696.
(2) New starting compound: Pimeloyl-CoA => 8-Amino-7-oxononanoate. Pimeloyl-CoA + L-Alanine <=> 8-Amino-7-oxononanoate + CoA + CO2 (R03210, EC 2.3.1.47). Catalysed by 8-amino-7-oxononanoate synthase: 109208107, 109216696.
(3) 8-Amino-7-oxononanoate => 7,8-Diaminononanoate. S-Adenosyl-L-methionine + 8-Amino-7-oxononanoate <=> S-Adenosyl-4-methylthio-2-oxobutanoate + 7,8-Diaminononanoate (R03231, EC 2.6.1.62). Catalysed by bifunctional dethiobiotin synthetase / spermidine---8-amino-7-oxononanoate transaminase: 109234603.
(4) 7,8-Diaminononanoate => Dethiobiotin. ATP + 7,8-Diaminononanoate + CO2 <=> ADP + Orthophosphate + Dethiobiotin (R03182, EC 6.3.3.3). Catalysed by bifunctional dethiobiotin synthetase / spermidine---8-amino-7-oxononanoate transaminase: 109234603.
(5) Dethiobiotin => Biotin. Dethiobiotin + Sulfur donor + 2 S-Adenosyl-L-methionine + 2 e- + 2 H+ <=> Biotin + 2 L-Methionine + 2 5'-Deoxyadenosine (R01078, EC 2.8.1.6). Catalysed by biotin synthase: 109205158.

## Molybdenum cofactor biosynthesis, GTP => molybdenum cofactor (module M00880, complete in this genome)
(1) GTP => (8S)-3',8-Cyclo-7,8-dihydroguanosine 5'-triphosphate. GTP + S-Adenosyl-L-methionine + Reduced acceptor <=> (8S)-3',8-Cyclo-7,8-dihydroguanosine 5'-triphosphate + 5'-Deoxyadenosine + L-Methionine + Acceptor (R09394, EC 4.1.99.22). Catalysed by GTP 3',8-cyclase: 109215561.
(2) (8S)-3',8-Cyclo-7,8-dihydroguanosine 5'-triphosphate => Precursor Z. (8S)-3',8-Cyclo-7,8-dihydroguanosine 5'-triphosphate + H2O <=> Precursor Z + Diphosphate (R11372, EC 4.6.1.17). Catalysed by cyclic pyranopterin monophosphate synthase: 109239648.
(3) Precursor Z => Molybdopterin. Precursor Z + 2 Thiocarboxy-[sulfur-carrier protein] <=> Molybdopterin + 2 Sulfur-carrier protein (R09395, EC 2.8.1.12). Catalysed by molybdopterin synthase catalytic subunit: 109208007.
(4) Molybdopterin => Adenylated molybdopterin. ATP + Molybdopterin <=> Diphosphate + Adenylated molybdopterin (R09726, EC 2.7.7.75). Catalysed by gephyrin: 109231832.
(5) Adenylated molybdopterin => Molybdoenzyme molybdenum cofactor. Adenylated molybdopterin + Molybdate <=> Molybdoenzyme molybdenum cofactor + AMP + H2O (R09735, EC 2.10.1.1). Catalysed by gephyrin: 109231832.

## Adenine ribonucleotide biosynthesis, IMP => ADP,ATP (module M00049, complete in this genome)
(1) IMP => N6-(1,2-Dicarboxyethyl)-AMP. GTP + IMP + L-Aspartate <=> GDP + Orthophosphate + N6-(1,2-Dicarboxyethyl)-AMP (R01135, EC 6.3.4.4). Catalysed by adenylosuccinate synthase: 109225349, 109233108.
(2) N6-(1,2-Dicarboxyethyl)-AMP => AMP. N6-(1,2-Dicarboxyethyl)-AMP <=> Fumarate + AMP (R01083, EC 4.3.2.2). Catalysed by adenylosuccinate lyase: 109234566, 109238973.
(3) AMP => ADP. ATP + AMP <=> 2 ADP (R00127, EC 2.7.4.3). Catalysed by adenylate kinase: 109208725, 109213022, 109215457, 109222501, 109223190, 109229574, 109233445, 109239362, 109242102; adenylate kinase: 109233997, 109238326.
(4) ADP => ATP. ATP + NDP <=> ADP + Nucleoside triphosphate (R00331, EC 2.7.4.6). Catalysed by nucleoside-diphosphate kinase: 109214531, 109224375, 109225672, 109237437, 109239259, 109243945.

## Lipoic acid biosynthesis, plants and bacteria, octanoyl-ACP => dihydrolipoyl-E2/H (module M00881, complete in this genome)
(1) Octanoyl-[acp] => [Lipoyl-carrier protein E2]-N6-octanoyl-L-lysine. Octanoyl-[acp] + Lipoyl-carrier protein E2 <=> [Lipoyl-carrier protein E2]-N6-octanoyl-L-lysine + Acyl-carrier protein (R12427, EC 2.3.1.181). Catalysed by lipoyl(octanoyl) transferase: 109238937.
(2) [Lipoyl-carrier protein E2]-N6-octanoyl-L-lysine => Enzyme N6-(dihydrolipoyl)lysine. [Lipoyl-carrier protein E2]-N6-octanoyl-L-lysine + [Fe-S] cluster scaffold protein carrying a [4Fe-4S]2+ cluster + 2 S-Adenosyl-L-methionine + 2 Reduced [2Fe-2S] ferredoxin + 8 H+ <=> Enzyme N6-(dihydrolipoyl)lysine + [Fe-S] cluster scaffold protein + 2 Hydrogen sulfide + 4 Fe2+ + 2 L-Methionine + 2 5'-Deoxyadenosine + 2 Oxidized [2Fe-2S] ferredoxin (R12423, EC 2.8.1.8). Catalysed by lipoyl synthase: 109233420, 109235763, 109243647.
(3) From the substrate of step 1: Octanoyl-[acp] => [Glycine cleavage system H]-N6-octanoyl-L-lysine. Octanoyl-[acp] + Glycine cleavage system H <=> [Glycine cleavage system H]-N6-octanoyl-L-lysine + Acyl-carrier protein (R12428, EC 2.3.1.181). Catalysed by lipoyl(octanoyl) transferase: 109238937; lipoyl(octanoyl) transferase 2: 109211348, 109220638.
(4) [Glycine cleavage system H]-N6-octanoyl-L-lysine => Dihydrolipoylprotein. [Glycine cleavage system H]-N6-octanoyl-L-lysine + [Fe-S] cluster scaffold protein carrying a [4Fe-4S]2+ cluster + 2 S-Adenosyl-L-methionine + 2 Reduced [2Fe-2S] ferredoxin + 8 H+ <=> Dihydrolipoylprotein + [Fe-S] cluster scaffold protein + 2 Hydrogen sulfide + 4 Fe2+ + 2 L-Methionine + 2 5'-Deoxyadenosine + 2 Oxidized [2Fe-2S] ferredoxin (R12424, EC 2.8.1.8). Catalysed by lipoyl synthase: 109233420, 109235763, 109243647.

## Glutathione biosynthesis, glutamate => glutathione (module M00118, complete in this genome)
(1) L-Glutamate => gamma-L-Glutamyl-L-cysteine. ATP + L-Glutamate + L-Cysteine <=> ADP + Orthophosphate + gamma-L-Glutamyl-L-cysteine (R00894, EC 6.3.2.2). Catalysed by glutamate---cysteine ligase: 109242261.
(2) gamma-L-Glutamyl-L-cysteine => Glutathione. ATP + gamma-L-Glutamyl-L-cysteine + Glycine <=> ADP + Orthophosphate + Glutathione (R00497, EC 6.3.2.3). Catalysed by glutathione synthase: 109221207.

## Plastoquinone biosynthesis, homogentisate + solanesyl-PP => plastoquinol (module M00933, complete in this genome)
(1) Homogentisate + all-trans-Nonaprenyl diphosphate => 2-Methyl-6-solanyl-1,4-benzoquinol. Homogentisate + all-trans-Nonaprenyl diphosphate <=> 2-Methyl-6-solanyl-1,4-benzoquinol + Diphosphate + CO2 (R08782, EC 2.5.1.117). Catalysed by homogentisate solanesyltransferase: 109223328.
